Path2Models BMID000000141091: Glucosinolate biosynthesis
Organism: halophilic archaeon DL31
3 reactions and 3 genes.
The model assigns no subsystems; reactions are grouped by the KEGG pathway of their KEGG reaction, so a group may be only a fragment of its pathway. Arrows are two-way because the pipeline did not curate directions.

reaction | equation | compartment | EC | gene rule | PMID
MNXR32586_i: L-Valine:2-oxoglutarate aminotransferase | 3-methyl-2-oxobutanoate + L-glutamate ⇌ L-valine zwitterion + 2-oxoglutarate | intracellular | 2.6.1.42, 2.6.1.6 | Halar_1315 or Halar_2889 or MetaCyc_GJDQ_2206_MONOMER | -
MNXR31743_i: L-Isoleucine:2-oxoglutarate aminotransferase | 2-oxoglutarate + L-isoleucine zwitterion ⇌ (S)-3-methyl-2-oxovalerate + L-glutamate | intracellular | 2.6.1.42, 2.6.1.67 | Halar_1315 or Halar_2889 or MetaCyc_GJDQ_2206_MONOMER | -
MNXR31792_i: L-Leucine:2-oxoglutarate aminotransferase | 4-methyl-2-oxopentanoate + L-glutamate ⇌ L-leucine zwitterion + 2-oxoglutarate | intracellular | 2.6.1.42, 2.6.1.6, 2.6.1.67 | Halar_1315 or Halar_2889 or MetaCyc_GJDQ_2206_MONOMER | -